One subsystem of GCA_014931415.1 (dienerlab/2026_strain_course), a genome-scale metabolic model of an organism or community that the file does not name: 13 reactions and 2 genes.

reaction | equation | compartment | EC | gene rule | PMID
Adenosine aminohydrolase | H2O + H+ + Adenosine → NH3 + Inosine | cytosol | 3.5.4.4 | CP063121_1_96 | -
inosine:phosphate alpha-D-ribosyltransferase | Phosphate + Inosine ⇌ Ribose 1-phosphate + HYXN | cytosol | 2.4.2.1 | CP063121_1_675 or CP063121_1_96 | -
Deoxyinosine:orthophosphate ribosyltransferase | Phosphate + Deoxyinosine ⇌ HYXN + deoxyribose-1-phosphate | cytosol | 2.4.2.1 | CP063121_1_675 or CP063121_1_96 | -
Deoxyguanosine:orthophosphate ribosyltransferase | Phosphate + Deoxyguanosine ⇌ Guanine + deoxyribose-1-phosphate | cytosol | 2.4.2.1 | CP063121_1_675 or CP063121_1_96 | -
guanosine:phosphate alpha-D-ribosyltransferase | Phosphate + Guanosine ⇌ Ribose 1-phosphate + Guanine | cytosol | 2.4.2.1 | CP063121_1_675 or CP063121_1_96 | -
Adenosine:phosphate alpha-D-ribosyltransferase | Phosphate + Adenosine ⇌ Adenine + Ribose 1-phosphate | cytosol | 2.4.2.1 | CP063121_1_675 or CP063121_1_96 | -
Deoxyadenosine:orthophosphate ribosyltransferase | Phosphate + Deoxyadenosine ⇌ Adenine + deoxyribose-1-phosphate | cytosol | 2.4.2.1 | CP063121_1_675 or CP063121_1_96 | -
deoxyuridine:orthophosphate 2-deoxy-D-ribosyltransferase | Phosphate + Deoxyuridine ⇌ Uracil + deoxyribose-1-phosphate | cytosol | 2.4.2.3, 2.4.2.2 | CP063121_1_675 or CP063121_1_96 | -
purine-nucleoside:phosphate ribosyltransferase | Phosphate + Nebularine ⇌ Ribose 1-phosphate + Purine | cytosol | 2.4.2.1 | CP063121_1_675 or CP063121_1_96 | -
N-Ribosylnicotinamide:orthophosphate ribosyltransferase | Phosphate + N-Ribosylnicotinamide → H+ + Ribose 1-phosphate + Nicotinamide | cytosol | 2.4.2.1 | CP063121_1_675 or CP063121_1_96 | -
Nicotinate D-ribonucleoside:orthophosphate ribosyltransferase | Phosphate + Nicotinate D-ribonucleoside → H+ + Ribose 1-phosphate + Niacin | cytosol | 2.4.2.1 | CP063121_1_675 or CP063121_1_96 | -
Xanthosine:orthophosphate ribosyltransferase | Phosphate + Xanthosine → Ribose 1-phosphate + XAN | cytosol | 2.4.2.1 | CP063121_1_675 or CP063121_1_96 | -
Deoxyadenosine aminohydrolase | H2O + H+ + Deoxyadenosine → NH3 + Deoxyinosine | cytosol | 3.5.4.4 | CP063121_1_96 | -

Subsystem: adenine and adenosine salvage V